Purine synthesis in Lactobacillus buchneri ATCC 11577
Subsystem of AGORA2 Lactobacillus buchneri ATCC 11577, a genome-scale metabolic model of Lactobacillus buchneri ATCC 11577, version 2.01. It holds 11 reactions and 13 genes.
Reactions are grouped by the subsystem they have in other AGORA2 strains.

1. adenylsuccinate lyase, EC 4.3.2.2
   N6-(1,2-Dicarboxyethyl)-AMP ⇌ AMP + Fumarate  (cytoplasm)
   Genes: 525318.3.peg.302
   Rhea 16856; KEGG R01083; MetaNetX MNXR95493

2. adenylosuccinate lyase, EC 4.3.2.2
   (S)-2-[5-Amino-1-(5-phospho-D-ribosyl)imidazole-4-carboxamido]succinate ⇌ 5-Amino-1-(5-Phospho-D-ribosyl)imidazole-4-carboxamide + Fumarate  (cytoplasm)
   Genes: 525318.3.peg.302
   MetaNetX MNXR95494

3. Phosphoribosylaminoimidazolecarboxamide Formyltransferase, EC 2.1.2.3
   10-Formyltetrahydrofolate + 5-Amino-1-(5-Phospho-D-ribosyl)imidazole-4-carboxamide ⇌ 5-Formamido-1-(5-phospho-D-ribosyl)imidazole-4-carboxamide + 5,6,7,8-Tetrahydrofolate  (cytoplasm)
   Genes: 525318.3.141_12.peg
   Rhea 22195; KEGG R04560; MetaNetX MNXR95639

4. IMP Cyclohydrolase, EC 2.1.2.3, 3.5.4.10
   H2O + IMP ⇌ 5-Formamido-1-(5-phospho-D-ribosyl)imidazole-4-carboxamide  (cytoplasm)
   Genes: 525318.3.141_12.peg
   Rhea 18448; KEGG R01127; MetaNetX MNXR100783

5. Glutamine Phosphoribosyldiphosphate Amidotransferase, EC 2.4.2.14
   L-glutamine + H2O + 5-Phospho-alpha-D-ribose 1-diphosphate → L-glutamate + Diphosphate + 5-Phospho-beta-D-ribosylamine  (cytoplasm)
   Genes: 525318.3.138.peg
   Rhea 14908; KEGG R01072; MetaNetX MNXR100287

6. phosphoribosylglycinamide synthetase, EC 6.3.4.13
   ATP + Glycine + 5-Phospho-beta-D-ribosylamine → ADP + N1-(5-Phospho-D-ribosyl)glycinamide + H+ + phosphate  (cytoplasm)
   Genes: 525318.3.142.peg
   MetaNetX MNXR69784

7. phosphoribosylglycinamide formyltransferase, irreversible, EC 2.1.2.2
   10-Formyltetrahydrofolate + N1-(5-Phospho-D-ribosyl)glycinamide → N2-Formyl-N1-(5-phospho-D-ribosyl)glycinamide + H+ + 5,6,7,8-Tetrahydrofolate  (cytoplasm)
   Genes: 525318.3.140_3.peg
   MetaNetX MNXR2551

8. Phosphoribosylformylglycinamidine Synthase, EC 6.3.5.3
   ATP + N2-Formyl-N1-(5-phospho-D-ribosyl)glycinamide + L-glutamine + H2O → ADP + 2-(Formamido)-N1-(5-phospho-D-ribosyl)acetamidine + L-glutamate + H+ + phosphate  (cytoplasm)
   Genes: 525318.3.135_7.peg or 525318.3.136_6.peg or 525318.3.137_5.peg
   MetaNetX MNXR103165

9. phosphoribosylaminoimidazole synthase, EC 6.3.3.1
   ATP + 2-(Formamido)-N1-(5-phospho-D-ribosyl)acetamidine → ADP + 5-amino-1-(5-phospho-D-ribosyl)imidazole + 2 H+ + phosphate  (cytoplasm)
   Genes: 525318.3.139_8.peg
   MetaNetX MNXR103157

10. Phosphoribosylaminoimidazole carboxylase, EC 4.1.1.21
   5-amino-1-(5-phospho-D-ribosyl)imidazole + ATP + Bicarbonate → 5-amino-1-(5-phospho-D-ribosyl)imidazole-4-carboxylate + ADP + H+ + phosphate  (cytoplasm)
   Genes: 525318.3.132_22.peg or 525318.3.133_9.peg or 525318.3.1343_9.peg
   MetaNetX MNXR79878

11. phosphoribosylaminoimidazolesuccinocarboxamide synthase, EC 6.3.2.6
   5-amino-1-(5-phospho-D-ribosyl)imidazole-4-carboxylate + L-aspartate + ATP → (S)-2-[5-Amino-1-(5-phospho-D-ribosyl)imidazole-4-carboxamido]succinate + ADP + H+ + phosphate  (cytoplasm)
   Genes: 525318.3.134_10.peg
   MetaNetX MNXR103158

Genes: 525318.3.peg.302, 525318.3.141_12.peg, 525318.3.132_22.peg, 525318.3.133_9.peg, 525318.3.1343_9.peg, 525318.3.140_3.peg, 525318.3.138.peg, 525318.3.142.peg, 525318.3.139_8.peg, 525318.3.134_10.peg, 525318.3.135_7.peg, 525318.3.136_6.peg, 525318.3.137_5.peg